8-amino-7-oxononanoate biosynthesis I in an organism or community that the file does not name
Subsystem of bin_001 (David-Lee86/min-com-choc), a genome-scale metabolic model of an organism or community that the file does not name. It holds 11 reactions and 15 genes.

reaction | equation | compartment | EC | gene rule | PMID
BioC | S-adenosyl-L-methionine + a malonyl-[acp] => a malonyl-[acp] methyl ester + S-adenosyl-L-homocysteine | cytosol | - | (bin_001_contig5_80102_81094_-) or (bin_001_contig5_79725_80105_-) | -
3-oxo-glutaryl-[acp] methyl ester synthase | a malonyl-[acp] methyl ester + a malonyl-[acp] + H+ => a 3-oxoglutaryl-[acp] methyl ester + CO2 + a soluble [acyl-carrier protein] | cytosol | - | (bin_001_contig9_27436_28635_+) or (bin_001_contig4_21819_23081_-) | -
3-oxo-glutaryl-[acp] methyl ester reductase | a 3-oxoglutaryl-[acp] methyl ester + NADPH + H+ => a (3R)-3-hydroxyglutaryl-[acp] methyl ester + NADP+ | cytosol | - | (bin_001_contig4_23743_24483_-) or (bin_001_contig10_65964_66695_-) or (bin_001_contig22_183403_184149_-) | -
RXN-11477 | a (3R)-3-hydroxyglutaryl-[acp] methyl ester => a (2E)-enoylglutaryl-[acp] methyl ester + H2O | cytosol | - | bin_001_contig9_279491_280003_+ | -
RXN-11478 | a (2E)-enoylglutaryl-[acp] methyl ester + NADH + H+ => a glutaryl-[acp] methyl ester + NAD+ | cytosol | - | (bin_001_contig22_110332_111174_-) or (bin_001_contig8_232267_232578_-) or (bin_001_contig8_232835_233347_-) or (bin_001_contig8_232626_232829_-) | -
RXN-11479 | a glutaryl-[acp] methyl ester + a malonyl-[acp] + H+ => a 3-oxopimeloyl-[acp] methyl ester + CO2 + a soluble [acyl-carrier protein] | cytosol | - | (bin_001_contig9_27436_28635_+) or (bin_001_contig4_21819_23081_-) | -
3-oxo-pimeloyl-[acp] methyl ester reductase | a 3-oxopimeloyl-[acp] methyl ester + NADPH + H+ => a (3R)-3-hydroxypimeloyl-[acp] methyl ester + NADP+ | cytosol | - | (bin_001_contig4_23743_24483_-) or (bin_001_contig10_65964_66695_-) or (bin_001_contig22_183403_184149_-) | -
RXN-11481 | a (3R)-3-hydroxypimeloyl-[acp] methyl ester => a (2E)-enoylpimeloyl-[acp] methyl ester + H2O | cytosol | - | bin_001_contig9_279491_280003_+ | -
RXN-11482 | a (2E)-enoylpimeloyl-[acp] methyl ester + NADH + H+ => a pimeloyl-[acp] methyl ester + NAD+ | cytosol | - | (bin_001_contig22_110332_111174_-) or (bin_001_contig8_232267_232578_-) or (bin_001_contig8_232835_233347_-) or (bin_001_contig8_232626_232829_-) | -
BioH | a pimeloyl-[acp] methyl ester + H2O => a pimeloyl-[acp] + methanol + H+ | cytosol | - | bin_001_contig5_81091_81726_- | -
RXN-11484 | a pimeloyl-[acp] + L-alanine + H+ => (8S)-8-amino-7-oxononanoate + CO2 + a soluble [acyl-carrier protein] | cytosol | - | (bin_001_contig5_81723_82907_-) or (bin_001_contig4_9046_10239_+) | -